Generated by homology with MetaCyc database (JunGeng/Microbiota-D3): L-proline biosynthesis III
Organism: Bacteroides uniformis ATCC 8492
3 reactions and 3 genes.

1. glutamate 5-kinase;gamma-glutamyl kinase, EC 2.7.2.11
   ATP + L-glutamate → ADP + gamma-L-glutamyl 5-phosphate  (system)
   Genes: proB [WP_005825155.1]

2. glutamate-5-semialdehyde dehydrogenase;gamma-glutamyl phosphate reductase, EC 1.2.1.41
   gamma-L-glutamyl 5-phosphate + NADPH + H+ → L-glutamate-5-semialdehyde + NADP+ + phosphate  (system)
   Genes: QWU49_RS02400 [WP_005825156.1]

3. pyrroline-5-carboxylate reductase;PCA reductase, EC 1.5.1.2
   (S)-1-pyrroline-5-carboxylate + NADH-P-OR-NOP + 2 H+ → NAD(P)+ + L-proline  (system)
   Genes: proC [WP_005825128.1]

Genes: QWU49_RS02400, proB, proC